Lactobacillus reuteri MM4-1A (Tjmoutinho/Lactobacillus): Inositol phosphate metabolism
Organism: Limosilactobacillus reuteri MM4-1A
3 reactions and 2 genes.
The model file names no subsystems; reactions are grouped by the subsystem or pathway that their identifiers have in BiGG, VMH, KEGG or MetaCyc, so a group may be only a fragment of its pathway.

1. 1D-myo-Inositol 1-phosphate phosphohydrolase (rxn00881_c), EC 3.1.3.25
   H2O + Inositol 1-phosphate -> Phosphate + L-Inositol  (cytosol)
   Genes: 548485_._3_._peg_._1030

2. 1D-myo-Inositol 4-phosphate phosphohydrolase (rxn00882_c), EC 3.1.3.25
   H2O + Inositol 4-phosphate -> Phosphate + L-Inositol  (cytosol)
   Genes: 548485_._3_._peg_._1030

3. 3D-(3,5/4)-Trihydroxycyclohexane-1,2-dione acylhydrolase (decyclizing) (rxn12147_c), EC 3.7.1.-, 3.7.1.22
   H2O + DKDI -> H+ + 5-Deoxy glucuronic acid  (cytosol)
   Genes: 548485_._3_._peg_._124

Genes: 548485_._3_._peg_._1030, 548485_._3_._peg_._124